modelSCE_Amylase (edkerk/pcSecYeastSpecies): Reactions with no subsystem (part 59 of 132)
Organism: Saccharomyces cerevisiae S288C
21266 reactions and 874 genes.

11297. Mach_proteasome_complex_formation
   YMR276W_folding [nucleus] + YEL037C_folding [cytoplasm] + YJL001W_folding [cytoplasm] + YOR157C_folding [cytoplasm] + YER094C_folding [cytoplasm] + YER012W_folding [cytoplasm] + YPR103W_folding [cytoplasm] + YBL041W_folding [cytoplasm] + YFR050C_folding [cytoplasm] + YGL011C_folding [cytoplasm] + YML092C_folding [cytoplasm] + YGR135W_folding [cytoplasm] + YOL038W_folding [cytoplasm] + YGR253C_folding [cytoplasm] + YMR314W_folding [cytoplasm] + YOR362C_folding [cytoplasm] + YDL097C_folding [cytoplasm] + YDL147W_folding [cytoplasm] + YDR363W_A_folding [cytoplasm] + YDR427W_folding [cytoplasm] + YER021W_folding [cytoplasm] + YFR004W_folding [cytoplasm] + YFR052W_folding [cytoplasm] + YOR261C_folding [cytoplasm] + YPR108W_folding [cytoplasm] + YKL145W_folding [cytoplasm] + YDL007W_folding [cytoplasm] + YDR394W_folding [cytoplasm] + YOR259C_folding [cytoplasm] + YOR117W_folding [cytoplasm] + YGL048C_folding [cytoplasm] + YHR027C_folding [cytoplasm] + YIL075C_folding [cytoplasm] + YHR200W_folding [cytoplasm] + YLR421C_folding [cytoplasm] + YER143W_folding [cytoplasm] + YFR010W_folding [cytoplasm] + YBR082C_folding [cytoplasm] + YFL007W_folding [cytoplasm] + YGL141W_folding [cytoplasm] + YKL010C_folding [nucleus] + YHL030W_folding [cytoplasm] -> Mach_proteasome_complex [cytoplasm]

11298. YNL287W ERAD misfold sec Kar2p complex (YNL287W_misfold_ERAD_sec_Kar2p_complex)
   23 H2O + 23 ATP + YNL287W -> 23 H+ + 23 phosphate + 23 ADP + YNL287W_misf  (endoplasmic reticulum)

11299. YNL287W_ERAD2B
   YNL287W_misf -> YNL287W_misf_G1  (endoplasmic reticulum)

11300. YNL287W_ER no real function3 (YNL287W_ERAD3B)
   YNL287W_misf_G1 -> YNL287W_misf_G2  (endoplasmic reticulum)

11301. YNL287W_ER no real function4 (YNL287W_ERAD4B)
   YNL287W_misf_G2 -> YNL287W_misf_G3  (endoplasmic reticulum)

11302. YNL287W_GPImisfoldII (YNL287W_ERAD5B)
   YNL287W_misf_G3 -> YNL287W_misf_G4  (endoplasmic reticulum)

11303. YNL287W_Survaliancecplx formation of misfoled protein_Yos9p_Hrd3p_Hrd1p_Usa1p_Der1p (YNL287W_ERADL_sec_Cue1p_Ubc6p_Ubc7p_Yos9p_Hrd1p_Hrd3p_Der1p_Usa1p_complex)
   YNL287W_misf_G4 -> YNL287W_misf_G5  (endoplasmic reticulum)

11304. YNL287W_cycle_accumulation
   YNL287W_misf -> YNL287W_misf2  (endoplasmic reticulum)

11305. YNL287W cycle accumulation sec acc kar2p complex (YNL287W_cycle_accumulation_sec_acc_Kar2p_complex)
   230 H2O + 230 ATP + YNL287W_misf2 -> 230 H+ + 230 phosphate + 230 ADP + YNL287W_misfolding_acc  (endoplasmic reticulum)

11306. YNL287W ERAD sec Dsk2p Rad23p Uba1p complex (YNL287W_ERAD7C_sec_Dsk2p_Rad23p_Uba1p_complex)
   YNL287W_misf_G6 -> YNL287W_misfolding  (cytoplasm)

11307. YNL287W_degradation_misfolding_c
   YNL287W_misfolding -> YNL287W_subunit  (cytoplasm)

11308. r_YNL287W_subunit_degradation
   1215 H2O + 1215 ATP + YNL287W_subunit -> 1215 H+ + 1215 phosphate + 69 L-glutamate + 13 L-methionine + 63 L-alanine + 35 L-glutamine + 1215 ADP + 59 L-aspartate + 25 L-glycine + 35 L-arginine + 58 L-asparagine + 97 L-serine + 11 L-cysteine + 14 L-histidine + 68 L-isoleucine + 34 L-proline + 53 L-threonine + 2 L-tryptophan + 23 L-tyrosine + 111 L-leucine + 59 L-lysine + 49 L-phenylalanine + 58 L-valine  (cytoplasm)

11309. YNL287W_s_COPII_normal_ERGL1A_sec_Sec12p_Sar1p_Sec23p_Sec24p_Erv29p_Bet1p_Bos1p_complex Pre budding complex forming for soluble proteins (YNL287W_COPII_normal_ERGL1A_sec_Sec12p_Sar1p_Sec23p_Sec24p_Erv29p_Bet1p_Bos1p_complex)
   H2O + GTP + YNL287W -> H+ + phosphate + GDP + YNL287W_COP_coated  (endoplasmic reticulum)

11310. YNL287W Mature (YNL287W_Mature)
   YNL287W -> YNL287W_mature  (Golgi)

11311. YNR006W ERAD misfold sec Kar2p complex (YNR006W_misfold_ERAD_sec_Kar2p_complex)
   16 H2O + 16 ATP + YNR006W -> 16 H+ + 16 phosphate + 16 ADP + YNR006W_misf  (endoplasmic reticulum)

11312. YNR006W_ERAD2B
   YNR006W_misf -> YNR006W_misf_G1  (endoplasmic reticulum)

11313. YNR006W_ER no real function3 (YNR006W_ERAD3B)
   YNR006W_misf_G1 -> YNR006W_misf_G2  (endoplasmic reticulum)

11314. YNR006W_ER no real function4 (YNR006W_ERAD4B)
   YNR006W_misf_G2 -> YNR006W_misf_G3  (endoplasmic reticulum)

11315. YNR006W_GPImisfoldII (YNR006W_ERAD5B)
   YNR006W_misf_G3 -> YNR006W_misf_G4  (endoplasmic reticulum)

11316. YNR006W_Survaliancecplx formation of misfoled protein_Yos9p_Hrd3p_Hrd1p_Usa1p_Der1p (YNR006W_ERADL_sec_Cue1p_Ubc6p_Ubc7p_Yos9p_Hrd1p_Hrd3p_Der1p_Usa1p_complex)
   YNR006W_misf_G4 -> YNR006W_misf_G5  (endoplasmic reticulum)

11317. YNR006W_cycle_accumulation
   YNR006W_misf -> YNR006W_misf2  (endoplasmic reticulum)

11318. YNR006W cycle accumulation sec acc kar2p complex (YNR006W_cycle_accumulation_sec_acc_Kar2p_complex)
   160 H2O + 160 ATP + YNR006W_misf2 -> 160 H+ + 160 phosphate + 160 ADP + YNR006W_misfolding_acc  (endoplasmic reticulum)

11319. YNR006W ERAD sec Dsk2p Rad23p Uba1p complex (YNR006W_ERAD7C_sec_Dsk2p_Rad23p_Uba1p_complex)
   YNR006W_misf_G6 -> YNR006W_misfolding  (cytoplasm)

11320. YNR006W_degradation_misfolding_c
   YNR006W_misfolding -> YNR006W_subunit  (cytoplasm)

11321. r_YNR006W_subunit_degradation
   808 H2O + 808 ATP + YNR006W_subunit -> 808 H+ + 808 phosphate + 64 L-glutamate + 12 L-methionine + 30 L-alanine + 40 L-glutamine + 808 ADP + 39 L-aspartate + 11 L-glycine + 33 L-arginine + 30 L-asparagine + 68 L-serine + 10 L-cysteine + 12 L-histidine + 37 L-isoleucine + 48 L-proline + 27 L-threonine + 2 L-tryptophan + 19 L-tyrosine + 52 L-leucine + 47 L-lysine + 12 L-phenylalanine + 30 L-valine  (cytoplasm)

11322. YNR006W_s_COPII_normal_ERGL1A_sec_Sec12p_Sar1p_Sec23p_Sec24p_Erv29p_Bet1p_Bos1p_complex Pre budding complex forming for soluble proteins (YNR006W_COPII_normal_ERGL1A_sec_Sec12p_Sar1p_Sec23p_Sec24p_Erv29p_Bet1p_Bos1p_complex)
   H2O + GTP + YNR006W -> H+ + phosphate + GDP + YNR006W_COP_coated  (endoplasmic reticulum)

11323. YNR006W Mature (YNR006W_Mature)
   YNR006W -> YNR006W_mature  (Golgi)

11324. YNR026C_degradation_misfolding_c
   YNR026C_misfolding -> YNR026C_subunit  (cytoplasm)

11325. r_YNR026C_subunit_degradation
   585 H2O + 585 ATP + YNR026C_subunit -> 585 H+ + 585 phosphate + 22 L-glutamate + 7 L-methionine + 28 L-alanine + 8 L-glutamine + 585 ADP + 33 L-aspartate + 26 L-glycine + 10 L-arginine + 28 L-asparagine + 45 L-serine + 3 L-cysteine + 11 L-histidine + 39 L-isoleucine + 9 L-proline + 41 L-threonine + L-tryptophan + 11 L-tyrosine + 36 L-leucine + 39 L-lysine + 21 L-phenylalanine + 33 L-valine  (cytoplasm)

11326. YNR026C M8 GLNG Golgi N linked glycosylation I sec Och1p complex (YNR026C_GLNG_Golgi_N_linked_glycosylation_I_sec_Och1p_complex)
   2 GDP-alpha-D-mannose + YNR026C_M8 -> 2 GDP + YNR026C_M8_GNG_G1  (Golgi)

11327. YNR026C M8 GLNG Golgi N linked glycosylation II sec MPOLI complex (YNR026C_GLNG_Golgi_N_linked_glycosylation_II_sec_MPOLI_complex)
   18 GDP-alpha-D-mannose + YNR026C_M8_GNG_G1 -> 18 GDP + YNR026C_M8_GNG_G2  (Golgi)

11328. YNR026C M8 GLNG Golgi N linked glycosylation III sec MPoLII complex (YNR026C_GLNG_Golgi_N_linked_glycosylation_III_sec_MPoLII_complex)
   60 GDP-alpha-D-mannose + YNR026C_M8_GNG_G2 -> 60 GDP + YNR026C_M8_GNG_G3  (Golgi)

11329. YNR026C M8 GLNG Golgi N linked glycosylation II sec Mnn1p Mnn2p Mnn5p complex (YNR026C_GLNG_Golgi_N_linked_glycosylation_II_sec_Mnn1p_Mnn2p_Mnn5p_complex)
   2 GDP-alpha-D-mannose + YNR026C_M8_GNG_G3 -> 2 GDP + YNR026C_M8_GNG_G4  (Golgi)

11330. YNR026C_M8_GNG_G4 Mature (YNR026C_Mature)
   YNR026C_M8_GNG_G4 -> YNR026C_M8_GNG_G4_mature  (Golgi)

11331. YOL013C ERAD misfold sec Kar2p complex (YOL013C_misfold_ERAD_sec_Kar2p_complex)
   14 H2O + 14 ATP + YOL013C -> 14 H+ + 14 phosphate + 14 ADP + YOL013C_misf  (endoplasmic reticulum)

11332. YOL013C_ERAD2B
   YOL013C_misf -> YOL013C_misf_G1  (endoplasmic reticulum)

11333. YOL013C_ER no real function3 (YOL013C_ERAD3B)
   YOL013C_misf_G1 -> YOL013C_misf_G2  (endoplasmic reticulum)

11334. YOL013C_ER no real function4 (YOL013C_ERAD4B)
   YOL013C_misf_G2 -> YOL013C_misf_G3  (endoplasmic reticulum)

11335. YOL013C_GPImisfoldII (YOL013C_ERAD5B)
   YOL013C_misf_G3 -> YOL013C_misf_G4  (endoplasmic reticulum)

11336. YOL013C sec Cue1p Ubc6p Ubc7p Hrd1p Hrd3p Der1p complex (YOL013C_ERADM_sec_Cue1p_Ubc6p_Ubc7p_Hrd1p_Hrd3p_Der1p_complex)
   YOL013C_misf_G4 -> YOL013C_misf_G5  (endoplasmic reticulum)

11337. YOL013C_ERADM2_sec_Cue1p_Ubc6p_Ubc7p_Doa10p_complex
   YOL013C_misf_G4 -> YOL013C_misf_G5  (endoplasmic reticulum)

11338. YOL013C_cycle_accumulation
   YOL013C_misf -> YOL013C_misf2  (endoplasmic reticulum)

11339. YOL013C cycle accumulation sec acc kar2p complex (YOL013C_cycle_accumulation_sec_acc_Kar2p_complex)
   140 H2O + 140 ATP + YOL013C_misf2 -> 140 H+ + 140 phosphate + 140 ADP + YOL013C_misfolding_acc  (endoplasmic reticulum)

11340. YOL013C ERAD sec Dsk2p Rad23p Uba1p complex (YOL013C_ERAD7C_sec_Dsk2p_Rad23p_Uba1p_complex)
   YOL013C_misf_G6 -> YOL013C_misfolding  (cytoplasm)

11341. YOL013C_degradation_misfolding_c
   YOL013C_misfolding -> YOL013C_subunit  (cytoplasm)

11342. r_YOL013C_subunit_degradation
   689 H2O + 689 ATP + YOL013C_subunit -> 689 H+ + 689 phosphate + 26 L-glutamate + 14 L-methionine + 13 L-alanine + 26 L-glutamine + 689 ADP + 36 L-aspartate + 17 L-glycine + 19 L-arginine + 32 L-asparagine + 41 L-serine + 9 L-cysteine + 14 L-histidine + 40 L-isoleucine + 18 L-proline + 50 L-threonine + 9 L-tryptophan + 12 L-tyrosine + 68 L-leucine + 26 L-lysine + 32 L-phenylalanine + 29 L-valine  (cytoplasm)

11343. YOL013C_COPII_TransM_ERGL1B_sec_Sec12p_Sar1p_Sec23p_Sec24p_Bet1p_Bos1p_complex Pre budding complex forming for soluble proteins (YOL013C_COPII_TransM_ERGL1B_sec_Sec12p_Sar1p_Sec23p_Sec24p_Bet1p_Bos1p_complex)
   H2O + GTP + YOL013C -> H+ + phosphate + GDP + YOL013C_COP_coated  (endoplasmic reticulum)

11344. YOL013C Mature (YOL013C_Mature)
   YOL013C -> YOL013C_mature  (Golgi)

11345. YOL031C_degradation_misfolding_c
   YOL031C_misfolding -> YOL031C_subunit  (cytoplasm)

11346. r_YOL031C_subunit_degradation
   522 H2O + 522 ATP + YOL031C_subunit -> 522 H+ + 522 phosphate + 32 L-glutamate + 9 L-methionine + 15 L-alanine + 14 L-glutamine + 522 ADP + 30 L-aspartate + 14 L-glycine + 19 L-arginine + 37 L-asparagine + 37 L-serine + 4 L-cysteine + 11 L-histidine + 35 L-isoleucine + 15 L-proline + 15 L-threonine + 4 L-tryptophan + 9 L-tyrosine + 45 L-leucine + 27 L-lysine + 18 L-phenylalanine + 13 L-valine  (cytoplasm)

11347. YOL031C M8 GLNG Golgi N linked glycosylation I sec Och1p complex (YOL031C_GLNG_Golgi_N_linked_glycosylation_I_sec_Och1p_complex)
   6 GDP-alpha-D-mannose + YOL031C_M8 -> 6 GDP + YOL031C_M8_GNG_G1  (Golgi)

11348. YOL031C M8 GLNG Golgi N linked glycosylation II sec MPOLI complex (YOL031C_GLNG_Golgi_N_linked_glycosylation_II_sec_MPOLI_complex)
   54 GDP-alpha-D-mannose + YOL031C_M8_GNG_G1 -> 54 GDP + YOL031C_M8_GNG_G2  (Golgi)

11349. YOL031C M8 GLNG Golgi N linked glycosylation III sec MPoLII complex (YOL031C_GLNG_Golgi_N_linked_glycosylation_III_sec_MPoLII_complex)
   180 GDP-alpha-D-mannose + YOL031C_M8_GNG_G2 -> 180 GDP + YOL031C_M8_GNG_G3  (Golgi)

11350. YOL031C M8 GLNG Golgi N linked glycosylation II sec Mnn1p Mnn2p Mnn5p complex (YOL031C_GLNG_Golgi_N_linked_glycosylation_II_sec_Mnn1p_Mnn2p_Mnn5p_complex)
   6 GDP-alpha-D-mannose + YOL031C_M8_GNG_G3 -> 6 GDP + YOL031C_M8_GNG_G4  (Golgi)

11351. YOL031C_M8_GNG_G4 Mature (YOL031C_Mature)
   YOL031C_M8_GNG_G4 -> YOL031C_M8_GNG_G4_mature  (Golgi)

11352. YOL031C_M8_GNG_G4_mature_GLER3_final demand (YOL031C_GLER3_Final_demand)
   YOL031C_mature -> YOL031C_folding  (endoplasmic reticulum)

11353. YOR036W ERAD misfold sec Kar2p complex (YOR036W_misfold_ERAD_sec_Kar2p_complex)
   7 H2O + 7 ATP + YOR036W -> 7 H+ + 7 phosphate + 7 ADP + YOR036W_misf  (endoplasmic reticulum)

11354. YOR036W_ERAD2B
   YOR036W_misf -> YOR036W_misf_G1  (endoplasmic reticulum)

11355. YOR036W_ER no real function3 (YOR036W_ERAD3B)
   YOR036W_misf_G1 -> YOR036W_misf_G2  (endoplasmic reticulum)

11356. YOR036W_ER no real function4 (YOR036W_ERAD4B)
   YOR036W_misf_G2 -> YOR036W_misf_G3  (endoplasmic reticulum)

11357. YOR036W_GPImisfoldII (YOR036W_ERAD5B)
   YOR036W_misf_G3 -> YOR036W_misf_G4  (endoplasmic reticulum)

11358. YOR036W_Survaliancecplx formation of misfoled protein_Yos9p_Hrd3p_Hrd1p_Usa1p_Der1p (YOR036W_ERADL_sec_Cue1p_Ubc6p_Ubc7p_Yos9p_Hrd1p_Hrd3p_Der1p_Usa1p_complex)
   YOR036W_misf_G4 -> YOR036W_misf_G5  (endoplasmic reticulum)

11359. YOR036W_cycle_accumulation
   YOR036W_misf -> YOR036W_misf2  (endoplasmic reticulum)

11360. YOR036W cycle accumulation sec acc kar2p complex (YOR036W_cycle_accumulation_sec_acc_Kar2p_complex)
   70 H2O + 70 ATP + YOR036W_misf2 -> 70 H+ + 70 phosphate + 70 ADP + YOR036W_misfolding_acc  (endoplasmic reticulum)

11361. YOR036W ERAD sec Dsk2p Rad23p Uba1p complex (YOR036W_ERAD7C_sec_Dsk2p_Rad23p_Uba1p_complex)
   YOR036W_misf_G6 -> YOR036W_misfolding  (cytoplasm)

11362. YOR036W_degradation_misfolding_c
   YOR036W_misfolding -> YOR036W_subunit  (cytoplasm)

11363. r_YOR036W_subunit_degradation
   374 H2O + 374 ATP + YOR036W_subunit -> 374 H+ + 374 phosphate + 31 L-glutamate + 8 L-methionine + 18 L-alanine + 23 L-glutamine + 374 ADP + 16 L-aspartate + 12 L-glycine + 18 L-arginine + 16 L-asparagine + 23 L-serine + 24 L-isoleucine + 3 L-proline + 13 L-threonine + 2 L-tryptophan + 5 L-tyrosine + 24 L-leucine + 18 L-lysine + 14 L-phenylalanine + 21 L-valine  (cytoplasm)

11364. YOR036W_COPII_TransM_ERGL1B_sec_Sec12p_Sar1p_Sec23p_Sec24p_Bet1p_Bos1p_complex Pre budding complex forming for soluble proteins (YOR036W_COPII_TransM_ERGL1B_sec_Sec12p_Sar1p_Sec23p_Sec24p_Bet1p_Bos1p_complex)
   H2O + GTP + YOR036W -> H+ + phosphate + GDP + YOR036W_COP_coated  (endoplasmic reticulum)

11365. YOR036W Mature (YOR036W_Mature)
   YOR036W -> YOR036W_mature  (Golgi)

11366. YOR069W ERAD misfold sec Kar2p complex (YOR069W_misfold_ERAD_sec_Kar2p_complex)
   17 H2O + 17 ATP + YOR069W -> 17 H+ + 17 phosphate + 17 ADP + YOR069W_misf  (endoplasmic reticulum)

11367. YOR069W_ERAD2B
   YOR069W_misf -> YOR069W_misf_G1  (endoplasmic reticulum)

11368. YOR069W_ER no real function3 (YOR069W_ERAD3B)
   YOR069W_misf_G1 -> YOR069W_misf_G2  (endoplasmic reticulum)

11369. YOR069W_ER no real function4 (YOR069W_ERAD4B)
   YOR069W_misf_G2 -> YOR069W_misf_G3  (endoplasmic reticulum)

11370. YOR069W_GPImisfoldII (YOR069W_ERAD5B)
   YOR069W_misf_G3 -> YOR069W_misf_G4  (endoplasmic reticulum)

11371. YOR069W_Survaliancecplx formation of misfoled protein_Yos9p_Hrd3p_Hrd1p_Usa1p_Der1p (YOR069W_ERADL_sec_Cue1p_Ubc6p_Ubc7p_Yos9p_Hrd1p_Hrd3p_Der1p_Usa1p_complex)
   YOR069W_misf_G4 -> YOR069W_misf_G5  (endoplasmic reticulum)

11372. YOR069W_cycle_accumulation
   YOR069W_misf -> YOR069W_misf2  (endoplasmic reticulum)

11373. YOR069W cycle accumulation sec acc kar2p complex (YOR069W_cycle_accumulation_sec_acc_Kar2p_complex)
   170 H2O + 170 ATP + YOR069W_misf2 -> 170 H+ + 170 phosphate + 170 ADP + YOR069W_misfolding_acc  (endoplasmic reticulum)

11374. YOR069W ERAD sec Dsk2p Rad23p Uba1p complex (YOR069W_ERAD7C_sec_Dsk2p_Rad23p_Uba1p_complex)
   YOR069W_misf_G6 -> YOR069W_misfolding  (cytoplasm)

11375. YOR069W_degradation_misfolding_c
   YOR069W_misfolding -> YOR069W_subunit  (cytoplasm)

11376. r_YOR069W_subunit_degradation
   877 H2O + 877 ATP + YOR069W_subunit -> 877 H+ + 877 phosphate + 70 L-glutamate + 12 L-methionine + 39 L-alanine + 27 L-glutamine + 877 ADP + 46 L-aspartate + 29 L-glycine + 32 L-arginine + 44 L-asparagine + 70 L-serine + 2 L-cysteine + 9 L-histidine + 36 L-isoleucine + 25 L-proline + 35 L-threonine + 6 L-tryptophan + 12 L-tyrosine + 60 L-leucine + 59 L-lysine + 32 L-phenylalanine + 31 L-valine  (cytoplasm)

11377. YOR069W_s_COPII_normal_ERGL1A_sec_Sec12p_Sar1p_Sec23p_Sec24p_Erv29p_Bet1p_Bos1p_complex Pre budding complex forming for soluble proteins (YOR069W_COPII_normal_ERGL1A_sec_Sec12p_Sar1p_Sec23p_Sec24p_Erv29p_Bet1p_Bos1p_complex)
   H2O + GTP + YOR069W -> H+ + phosphate + GDP + YOR069W_COP_coated  (endoplasmic reticulum)

11378. YOR069W Mature (YOR069W_Mature)
   YOR069W -> YOR069W_mature  (Golgi)

11379. YOR085W ERAD misfold sec Kar2p complex (YOR085W_misfold_ERAD_sec_Kar2p_complex)
   9 H2O + 9 ATP + YOR085W -> 9 H+ + 9 phosphate + 9 ADP + YOR085W_misf  (endoplasmic reticulum)

11380. YOR085W_ERAD2B
   YOR085W_misf -> YOR085W_misf_G1  (endoplasmic reticulum)

11381. YOR085W_ER no real function3 (YOR085W_ERAD3B)
   YOR085W_misf_G1 -> YOR085W_misf_G2  (endoplasmic reticulum)

11382. YOR085W_ER no real function4 (YOR085W_ERAD4B)
   YOR085W_misf_G2 -> YOR085W_misf_G3  (endoplasmic reticulum)

11383. YOR085W_GPImisfoldII (YOR085W_ERAD5B)
   YOR085W_misf_G3 -> YOR085W_misf_G4  (endoplasmic reticulum)

11384. YOR085W sec Cue1p Ubc6p Ubc7p Hrd1p Hrd3p Der1p complex (YOR085W_ERADM_sec_Cue1p_Ubc6p_Ubc7p_Hrd1p_Hrd3p_Der1p_complex)
   YOR085W_misf_G4 -> YOR085W_misf_G5  (endoplasmic reticulum)

11385. YOR085W_ERADM2_sec_Cue1p_Ubc6p_Ubc7p_Doa10p_complex
   YOR085W_misf_G4 -> YOR085W_misf_G5  (endoplasmic reticulum)

11386. YOR085W_cycle_accumulation
   YOR085W_misf -> YOR085W_misf2  (endoplasmic reticulum)

11387. YOR085W cycle accumulation sec acc kar2p complex (YOR085W_cycle_accumulation_sec_acc_Kar2p_complex)
   90 H2O + 90 ATP + YOR085W_misf2 -> 90 H+ + 90 phosphate + 90 ADP + YOR085W_misfolding_acc  (endoplasmic reticulum)

11388. YOR085W ERAD sec Dsk2p Rad23p Uba1p complex (YOR085W_ERAD7C_sec_Dsk2p_Rad23p_Uba1p_complex)
   YOR085W_misf_G6 -> YOR085W_misfolding  (cytoplasm)

11389. YOR085W_degradation_misfolding_c
   YOR085W_misfolding -> YOR085W_subunit  (cytoplasm)

11390. r_YOR085W_subunit_degradation
   426 H2O + 426 ATP + YOR085W_subunit -> 426 H+ + 426 phosphate + 12 L-glutamate + 9 L-methionine + 24 L-alanine + 13 L-glutamine + 426 ADP + 12 L-aspartate + 7 L-glycine + 7 L-arginine + 13 L-asparagine + 32 L-serine + 4 L-cysteine + 6 L-histidine + 35 L-isoleucine + 20 L-proline + 22 L-threonine + 3 L-tryptophan + 9 L-tyrosine + 33 L-leucine + 21 L-lysine + 30 L-phenylalanine + 17 L-valine  (cytoplasm)

11391. YOR085W_COPII_TransM_ERGL1B_sec_Sec12p_Sar1p_Sec23p_Sec24p_Bet1p_Bos1p_complex Pre budding complex forming for soluble proteins (YOR085W_COPII_TransM_ERGL1B_sec_Sec12p_Sar1p_Sec23p_Sec24p_Bet1p_Bos1p_complex)
   H2O + GTP + YOR085W -> H+ + phosphate + GDP + YOR085W_COP_coated  (endoplasmic reticulum)

11392. YOR085W Mature (YOR085W_Mature)
   YOR085W -> YOR085W_mature  (Golgi)

11393. YOR103C ERAD misfold sec Kar2p complex (YOR103C_misfold_ERAD_sec_Kar2p_complex)
   3 H2O + 3 ATP + YOR103C -> 3 H+ + 3 phosphate + 3 ADP + YOR103C_misf  (endoplasmic reticulum)

11394. YOR103C_ERAD2B
   YOR103C_misf -> YOR103C_misf_G1  (endoplasmic reticulum)

11395. YOR103C_ER no real function3 (YOR103C_ERAD3B)
   YOR103C_misf_G1 -> YOR103C_misf_G2  (endoplasmic reticulum)

11396. YOR103C_ER no real function4 (YOR103C_ERAD4B)
   YOR103C_misf_G2 -> YOR103C_misf_G3  (endoplasmic reticulum)

11397. YOR103C_GPImisfoldII (YOR103C_ERAD5B)
   YOR103C_misf_G3 -> YOR103C_misf_G4  (endoplasmic reticulum)

11398. YOR103C sec Cue1p Ubc6p Ubc7p Hrd1p Hrd3p Der1p complex (YOR103C_ERADM_sec_Cue1p_Ubc6p_Ubc7p_Hrd1p_Hrd3p_Der1p_complex)
   YOR103C_misf_G4 -> YOR103C_misf_G5  (endoplasmic reticulum)

11399. YOR103C_ERADM2_sec_Cue1p_Ubc6p_Ubc7p_Doa10p_complex
   YOR103C_misf_G4 -> YOR103C_misf_G5  (endoplasmic reticulum)

11400. YOR103C_cycle_accumulation
   YOR103C_misf -> YOR103C_misf2  (endoplasmic reticulum)

11401. YOR103C cycle accumulation sec acc kar2p complex (YOR103C_cycle_accumulation_sec_acc_Kar2p_complex)
   30 H2O + 30 ATP + YOR103C_misf2 -> 30 H+ + 30 phosphate + 30 ADP + YOR103C_misfolding_acc  (endoplasmic reticulum)

11402. YOR103C ERAD sec Dsk2p Rad23p Uba1p complex (YOR103C_ERAD7C_sec_Dsk2p_Rad23p_Uba1p_complex)
   YOR103C_misf_G6 -> YOR103C_misfolding  (cytoplasm)

11403. YOR103C_degradation_misfolding_c
   YOR103C_misfolding -> YOR103C_subunit  (cytoplasm)

11404. r_YOR103C_subunit_degradation
   169 H2O + 169 ATP + YOR103C_subunit -> 169 H+ + 169 phosphate + 3 L-glutamate + 3 L-methionine + 11 L-alanine + 5 L-glutamine + 169 ADP + 3 L-aspartate + 4 L-glycine + 4 L-arginine + 6 L-asparagine + 8 L-serine + 5 L-cysteine + 2 L-histidine + 12 L-isoleucine + 5 L-proline + 8 L-threonine + 2 L-tyrosine + 16 L-leucine + 9 L-lysine + 17 L-phenylalanine + 8 L-valine  (cytoplasm)

11405. YOR103C_COPII_TransM_ERGL1B_sec_Sec12p_Sar1p_Sec23p_Sec24p_Bet1p_Bos1p_complex Pre budding complex forming for soluble proteins (YOR103C_COPII_TransM_ERGL1B_sec_Sec12p_Sar1p_Sec23p_Sec24p_Bet1p_Bos1p_complex)
   H2O + GTP + YOR103C -> H+ + phosphate + GDP + YOR103C_COP_coated  (endoplasmic reticulum)

11406. YOR103C Mature (YOR103C_Mature)
   YOR103C -> YOR103C_mature  (Golgi)

11407. YOR103C_mature_GLER3_final demand (YOR103C_GLER3_Final_demand)
   YOR103C_mature -> YOR103C_folding  (endoplasmic reticulum)

11408. YOR106W ERAD misfold sec Kar2p complex (YOR106W_misfold_ERAD_sec_Kar2p_complex)
   7 H2O + 7 ATP + YOR106W -> 7 H+ + 7 phosphate + 7 ADP + YOR106W_misf  (endoplasmic reticulum)

11409. YOR106W_ERAD2B
   YOR106W_misf -> YOR106W_misf_G1  (endoplasmic reticulum)

11410. YOR106W_ER no real function3 (YOR106W_ERAD3B)
   YOR106W_misf_G1 -> YOR106W_misf_G2  (endoplasmic reticulum)

11411. YOR106W_ER no real function4 (YOR106W_ERAD4B)
   YOR106W_misf_G2 -> YOR106W_misf_G3  (endoplasmic reticulum)

11412. YOR106W_GPImisfoldII (YOR106W_ERAD5B)
   YOR106W_misf_G3 -> YOR106W_misf_G4  (endoplasmic reticulum)

11413. YOR106W_Survaliancecplx formation of misfoled protein_Yos9p_Hrd3p_Hrd1p_Usa1p_Der1p (YOR106W_ERADL_sec_Cue1p_Ubc6p_Ubc7p_Yos9p_Hrd1p_Hrd3p_Der1p_Usa1p_complex)
   YOR106W_misf_G4 -> YOR106W_misf_G5  (endoplasmic reticulum)

11414. YOR106W_cycle_accumulation
   YOR106W_misf -> YOR106W_misf2  (endoplasmic reticulum)

11415. YOR106W cycle accumulation sec acc kar2p complex (YOR106W_cycle_accumulation_sec_acc_Kar2p_complex)
   70 H2O + 70 ATP + YOR106W_misf2 -> 70 H+ + 70 phosphate + 70 ADP + YOR106W_misfolding_acc  (endoplasmic reticulum)

11416. YOR106W ERAD sec Dsk2p Rad23p Uba1p complex (YOR106W_ERAD7C_sec_Dsk2p_Rad23p_Uba1p_complex)
   YOR106W_misf_G6 -> YOR106W_misfolding  (cytoplasm)

11417. YOR106W_degradation_misfolding_c
   YOR106W_misfolding -> YOR106W_subunit  (cytoplasm)

11418. r_YOR106W_subunit_degradation
   367 H2O + 367 ATP + YOR106W_subunit -> 367 H+ + 367 phosphate + 26 L-glutamate + 4 L-methionine + 9 L-alanine + 35 L-glutamine + 367 ADP + 11 L-aspartate + 10 L-glycine + 13 L-arginine + 16 L-asparagine + 26 L-serine + 4 L-cysteine + 10 L-histidine + 23 L-isoleucine + 8 L-proline + 16 L-threonine + 4 L-tyrosine + 25 L-leucine + 22 L-lysine + 8 L-phenylalanine + 14 L-valine  (cytoplasm)

11419. YOR106W_COPII_TransM_ERGL1B_sec_Sec12p_Sar1p_Sec23p_Sec24p_Bet1p_Bos1p_complex Pre budding complex forming for soluble proteins (YOR106W_COPII_TransM_ERGL1B_sec_Sec12p_Sar1p_Sec23p_Sec24p_Bet1p_Bos1p_complex)
   H2O + GTP + YOR106W -> H+ + phosphate + GDP + YOR106W_COP_coated  (endoplasmic reticulum)

11420. YOR106W Mature (YOR106W_Mature)
   YOR106W -> YOR106W_mature  (Golgi)

11421. YOR115C ERAD misfold sec Kar2p complex (YOR115C_misfold_ERAD_sec_Kar2p_complex)
   7 H2O + 7 ATP + YOR115C -> 7 H+ + 7 phosphate + 7 ADP + YOR115C_misf  (endoplasmic reticulum)

11422. YOR115C_ERAD2B
   YOR115C_misf -> YOR115C_misf_G1  (endoplasmic reticulum)

11423. YOR115C_ER no real function3 (YOR115C_ERAD3B)
   YOR115C_misf_G1 -> YOR115C_misf_G2  (endoplasmic reticulum)

11424. YOR115C_ER no real function4 (YOR115C_ERAD4B)
   YOR115C_misf_G2 -> YOR115C_misf_G3  (endoplasmic reticulum)

11425. YOR115C_GPImisfoldII (YOR115C_ERAD5B)
   YOR115C_misf_G3 -> YOR115C_misf_G4  (endoplasmic reticulum)

11426. YOR115C_Survaliancecplx formation of misfoled protein_Yos9p_Hrd3p_Hrd1p_Usa1p_Der1p (YOR115C_ERADL_sec_Cue1p_Ubc6p_Ubc7p_Yos9p_Hrd1p_Hrd3p_Der1p_Usa1p_complex)
   YOR115C_misf_G4 -> YOR115C_misf_G5  (endoplasmic reticulum)

11427. YOR115C_cycle_accumulation
   YOR115C_misf -> YOR115C_misf2  (endoplasmic reticulum)

11428. YOR115C cycle accumulation sec acc kar2p complex (YOR115C_cycle_accumulation_sec_acc_Kar2p_complex)
   70 H2O + 70 ATP + YOR115C_misf2 -> 70 H+ + 70 phosphate + 70 ADP + YOR115C_misfolding_acc  (endoplasmic reticulum)

11429. YOR115C ERAD sec Dsk2p Rad23p Uba1p complex (YOR115C_ERAD7C_sec_Dsk2p_Rad23p_Uba1p_complex)
   YOR115C_misf_G6 -> YOR115C_misfolding  (cytoplasm)

11430. YOR115C_degradation_misfolding_c
   YOR115C_misfolding -> YOR115C_subunit  (cytoplasm)

11431. r_YOR115C_subunit_degradation
   348 H2O + 348 ATP + YOR115C_subunit -> 348 H+ + 348 phosphate + 22 L-glutamate + 10 L-methionine + 7 L-alanine + 17 L-glutamine + 348 ADP + 12 L-aspartate + 13 L-glycine + 12 L-arginine + 17 L-asparagine + 24 L-serine + 2 L-cysteine + 8 L-histidine + 24 L-isoleucine + 13 L-proline + 9 L-threonine + L-tryptophan + 7 L-tyrosine + 27 L-leucine + 17 L-lysine + 12 L-phenylalanine + 15 L-valine  (cytoplasm)

11432. YOR115C_s_COPII_normal_ERGL1A_sec_Sec12p_Sar1p_Sec23p_Sec24p_Erv29p_Bet1p_Bos1p_complex Pre budding complex forming for soluble proteins (YOR115C_COPII_normal_ERGL1A_sec_Sec12p_Sar1p_Sec23p_Sec24p_Erv29p_Bet1p_Bos1p_complex)
   H2O + GTP + YOR115C -> H+ + phosphate + GDP + YOR115C_COP_coated  (endoplasmic reticulum)

11433. YOR115C Mature (YOR115C_Mature)
   YOR115C -> YOR115C_mature  (Golgi)

11434. YOR115C mature transportFromGolgiToOthercompartment (YOR115C_transportFromGolgiToOthercompartment)
   YOR115C_mature -> YOR115C_folding  (Golgi)

11435. YOR254C ERAD misfold sec Kar2p complex (YOR254C_misfold_ERAD_sec_Kar2p_complex)
   17 H2O + 17 ATP + YOR254C -> 17 H+ + 17 phosphate + 17 ADP + YOR254C_misf  (endoplasmic reticulum)

11436. YOR254C_ERAD2B
   YOR254C_misf -> YOR254C_misf_G1  (endoplasmic reticulum)

11437. YOR254C_ER no real function3 (YOR254C_ERAD3B)
   YOR254C_misf_G1 -> YOR254C_misf_G2  (endoplasmic reticulum)

11438. YOR254C_ER no real function4 (YOR254C_ERAD4B)
   YOR254C_misf_G2 -> YOR254C_misf_G3  (endoplasmic reticulum)

11439. YOR254C_GPImisfoldII (YOR254C_ERAD5B)
   YOR254C_misf_G3 -> YOR254C_misf_G4  (endoplasmic reticulum)

11440. YOR254C sec Cue1p Ubc6p Ubc7p Hrd1p Hrd3p Der1p complex (YOR254C_ERADM_sec_Cue1p_Ubc6p_Ubc7p_Hrd1p_Hrd3p_Der1p_complex)
   YOR254C_misf_G4 -> YOR254C_misf_G5  (endoplasmic reticulum)

11441. YOR254C_ERADM2_sec_Cue1p_Ubc6p_Ubc7p_Doa10p_complex
   YOR254C_misf_G4 -> YOR254C_misf_G5  (endoplasmic reticulum)

11442. YOR254C_cycle_accumulation
   YOR254C_misf -> YOR254C_misf2  (endoplasmic reticulum)

11443. YOR254C cycle accumulation sec acc kar2p complex (YOR254C_cycle_accumulation_sec_acc_Kar2p_complex)
   170 H2O + 170 ATP + YOR254C_misf2 -> 170 H+ + 170 phosphate + 170 ADP + YOR254C_misfolding_acc  (endoplasmic reticulum)

11444. YOR254C ERAD sec Dsk2p Rad23p Uba1p complex (YOR254C_ERAD7C_sec_Dsk2p_Rad23p_Uba1p_complex)
   YOR254C_misf_G6 -> YOR254C_misfolding  (cytoplasm)

11445. YOR254C_degradation_misfolding_c
   YOR254C_misfolding -> YOR254C_subunit  (cytoplasm)

11446. r_YOR254C_subunit_degradation
   834 H2O + 834 ATP + YOR254C_subunit -> 834 H+ + 834 phosphate + 41 L-glutamate + 9 L-methionine + 33 L-alanine + 24 L-glutamine + 834 ADP + 54 L-aspartate + 27 L-glycine + 23 L-arginine + 30 L-asparagine + 47 L-serine + 7 L-cysteine + 13 L-histidine + 50 L-isoleucine + 34 L-proline + 40 L-threonine + 7 L-tryptophan + 19 L-tyrosine + 62 L-leucine + 52 L-lysine + 34 L-phenylalanine + 37 L-valine  (cytoplasm)

11447. YOR254C_COPII_TransM_ERGL1B_sec_Sec12p_Sar1p_Sec23p_Sec24p_Bet1p_Bos1p_complex Pre budding complex forming for soluble proteins (YOR254C_COPII_TransM_ERGL1B_sec_Sec12p_Sar1p_Sec23p_Sec24p_Bet1p_Bos1p_complex)
   H2O + GTP + YOR254C -> H+ + phosphate + GDP + YOR254C_COP_coated  (endoplasmic reticulum)

11448. YOR254C Mature (YOR254C_Mature)
   YOR254C -> YOR254C_mature  (Golgi)

11449. YPL010W ERAD misfold sec Kar2p complex (YPL010W_misfold_ERAD_sec_Kar2p_complex)
   5 H2O + 5 ATP + YPL010W -> 5 H+ + 5 phosphate + 5 ADP + YPL010W_misf  (endoplasmic reticulum)

11450. YPL010W_ERAD2B
   YPL010W_misf -> YPL010W_misf_G1  (endoplasmic reticulum)

11451. YPL010W_ER no real function3 (YPL010W_ERAD3B)
   YPL010W_misf_G1 -> YPL010W_misf_G2  (endoplasmic reticulum)

11452. YPL010W_ER no real function4 (YPL010W_ERAD4B)
   YPL010W_misf_G2 -> YPL010W_misf_G3  (endoplasmic reticulum)

11453. YPL010W_GPImisfoldII (YPL010W_ERAD5B)
   YPL010W_misf_G3 -> YPL010W_misf_G4  (endoplasmic reticulum)

11454. YPL010W_Survaliancecplx formation of misfoled protein_Yos9p_Hrd3p_Hrd1p_Usa1p_Der1p (YPL010W_ERADL_sec_Cue1p_Ubc6p_Ubc7p_Yos9p_Hrd1p_Hrd3p_Der1p_Usa1p_complex)
   YPL010W_misf_G4 -> YPL010W_misf_G5  (endoplasmic reticulum)

11455. YPL010W_cycle_accumulation
   YPL010W_misf -> YPL010W_misf2  (endoplasmic reticulum)

11456. YPL010W cycle accumulation sec acc kar2p complex (YPL010W_cycle_accumulation_sec_acc_Kar2p_complex)
   50 H2O + 50 ATP + YPL010W_misf2 -> 50 H+ + 50 phosphate + 50 ADP + YPL010W_misfolding_acc  (endoplasmic reticulum)

11457. YPL010W ERAD sec Dsk2p Rad23p Uba1p complex (YPL010W_ERAD7C_sec_Dsk2p_Rad23p_Uba1p_complex)
   YPL010W_misf_G6 -> YPL010W_misfolding  (cytoplasm)

11458. YPL010W_degradation_misfolding_c
   YPL010W_misfolding -> YPL010W_subunit  (cytoplasm)

11459. r_YPL010W_subunit_degradation
   245 H2O + 245 ATP + YPL010W_subunit -> 245 H+ + 245 phosphate + 15 L-glutamate + 5 L-methionine + 10 L-alanine + 15 L-glutamine + 245 ADP + 13 L-aspartate + 10 L-glycine + 6 L-arginine + 8 L-asparagine + 13 L-serine + 4 L-histidine + 15 L-isoleucine + 5 L-proline + 7 L-threonine + L-tryptophan + 9 L-tyrosine + 24 L-leucine + 14 L-lysine + 7 L-phenylalanine + 9 L-valine  (cytoplasm)

11460. YPL010W_s_COPII_normal_ERGL1A_sec_Sec12p_Sar1p_Sec23p_Sec24p_Erv29p_Bet1p_Bos1p_complex Pre budding complex forming for soluble proteins (YPL010W_COPII_normal_ERGL1A_sec_Sec12p_Sar1p_Sec23p_Sec24p_Erv29p_Bet1p_Bos1p_complex)
   H2O + GTP + YPL010W -> H+ + phosphate + GDP + YPL010W_COP_coated  (endoplasmic reticulum)

11461. YPL010W Mature (YPL010W_Mature)
   YPL010W -> YPL010W_mature  (Golgi)

11462. YPL010W mature transportFromGolgiToOthercompartment (YPL010W_transportFromGolgiToOthercompartment)
   YPL010W_mature -> YPL010W_folding  (Golgi)

11463. YPL050C ERAD misfold sec Kar2p complex (YPL050C_misfold_ERAD_sec_Kar2p_complex)
   10 H2O + 10 ATP + YPL050C -> 10 H+ + 10 phosphate + 10 ADP + YPL050C_misf  (endoplasmic reticulum)

11464. YPL050C_ERAD2B
   YPL050C_misf -> YPL050C_misf_G1  (endoplasmic reticulum)

11465. YPL050C_ER no real function3 (YPL050C_ERAD3B)
   YPL050C_misf_G1 -> YPL050C_misf_G2  (endoplasmic reticulum)

11466. YPL050C_ER no real function4 (YPL050C_ERAD4B)
   YPL050C_misf_G2 -> YPL050C_misf_G3  (endoplasmic reticulum)

11467. YPL050C_GPImisfoldII (YPL050C_ERAD5B)
   YPL050C_misf_G3 -> YPL050C_misf_G4  (endoplasmic reticulum)

11468. YPL050C sec Cue1p Ubc6p Ubc7p Hrd1p Hrd3p Der1p complex (YPL050C_ERADM_sec_Cue1p_Ubc6p_Ubc7p_Hrd1p_Hrd3p_Der1p_complex)
   YPL050C_misf_G4 -> YPL050C_misf_G5  (endoplasmic reticulum)

11469. YPL050C_ERADM2_sec_Cue1p_Ubc6p_Ubc7p_Doa10p_complex
   YPL050C_misf_G4 -> YPL050C_misf_G5  (endoplasmic reticulum)

11470. YPL050C_cycle_accumulation
   YPL050C_misf -> YPL050C_misf2  (endoplasmic reticulum)

11471. YPL050C cycle accumulation sec acc kar2p complex (YPL050C_cycle_accumulation_sec_acc_Kar2p_complex)
   100 H2O + 100 ATP + YPL050C_misf2 -> 100 H+ + 100 phosphate + 100 ADP + YPL050C_misfolding_acc  (endoplasmic reticulum)

11472. YPL050C ERAD sec Dsk2p Rad23p Uba1p complex (YPL050C_ERAD7C_sec_Dsk2p_Rad23p_Uba1p_complex)
   YPL050C_misf_G6 -> YPL050C_misfolding  (cytoplasm)

11473. YPL050C_degradation_misfolding_c
   YPL050C_misfolding -> YPL050C_subunit  (cytoplasm)

11474. r_YPL050C_subunit_degradation
   486 H2O + 486 ATP + YPL050C_subunit -> 486 H+ + 486 phosphate + 29 L-glutamate + 11 L-methionine + 27 L-alanine + 18 L-glutamine + 486 ADP + 21 L-aspartate + 19 L-glycine + 14 L-arginine + 19 L-asparagine + 16 L-serine + L-cysteine + 16 L-histidine + 28 L-isoleucine + 16 L-proline + 19 L-threonine + 6 L-tryptophan + 18 L-tyrosine + 36 L-leucine + 28 L-lysine + 20 L-phenylalanine + 13 L-valine  (cytoplasm)

11475. YPL050C_COPII_TransM_ERGL1B_sec_Sec12p_Sar1p_Sec23p_Sec24p_Bet1p_Bos1p_complex Pre budding complex forming for soluble proteins (YPL050C_COPII_TransM_ERGL1B_sec_Sec12p_Sar1p_Sec23p_Sec24p_Bet1p_Bos1p_complex)
   H2O + GTP + YPL050C -> H+ + phosphate + GDP + YPL050C_COP_coated  (endoplasmic reticulum)

11476. YPL050C Mature (YPL050C_Mature)
   YPL050C -> YPL050C_mature  (Golgi)

11477. YPL085W ERAD misfold sec Kar2p complex (YPL085W_misfold_ERAD_sec_Kar2p_complex)
   55 H2O + 55 ATP + YPL085W -> 55 H+ + 55 phosphate + 55 ADP + YPL085W_misf  (endoplasmic reticulum)

11478. YPL085W_ERAD2B
   YPL085W_misf -> YPL085W_misf_G1  (endoplasmic reticulum)

11479. YPL085W_ER no real function3 (YPL085W_ERAD3B)
   YPL085W_misf_G1 -> YPL085W_misf_G2  (endoplasmic reticulum)

11480. YPL085W_ER no real function4 (YPL085W_ERAD4B)
   YPL085W_misf_G2 -> YPL085W_misf_G3  (endoplasmic reticulum)

11481. YPL085W_GPImisfoldII (YPL085W_ERAD5B)
   YPL085W_misf_G3 -> YPL085W_misf_G4  (endoplasmic reticulum)

11482. YPL085W_Survaliancecplx formation of misfoled protein_Yos9p_Hrd3p_Hrd1p_Usa1p_Der1p (YPL085W_ERADL_sec_Cue1p_Ubc6p_Ubc7p_Yos9p_Hrd1p_Hrd3p_Der1p_Usa1p_complex)
   YPL085W_misf_G4 -> YPL085W_misf_G5  (endoplasmic reticulum)

11483. YPL085W_cycle_accumulation
   YPL085W_misf -> YPL085W_misf2  (endoplasmic reticulum)

11484. YPL085W cycle accumulation sec acc kar2p complex (YPL085W_cycle_accumulation_sec_acc_Kar2p_complex)
   550 H2O + 550 ATP + YPL085W_misf2 -> 550 H+ + 550 phosphate + 550 ADP + YPL085W_misfolding_acc  (endoplasmic reticulum)

11485. YPL085W ERAD sec Dsk2p Rad23p Uba1p complex (YPL085W_ERAD7C_sec_Dsk2p_Rad23p_Uba1p_complex)
   YPL085W_misf_G6 -> YPL085W_misfolding  (cytoplasm)

11486. YPL085W_degradation_misfolding_c
   YPL085W_misfolding -> YPL085W_subunit  (cytoplasm)

11487. r_YPL085W_subunit_degradation
   2853 H2O + 2853 ATP + YPL085W_subunit -> 2853 H+ + 2853 phosphate + 158 L-glutamate + 35 L-methionine + 141 L-alanine + 113 L-glutamine + 2853 ADP + 135 L-aspartate + 95 L-glycine + 58 L-arginine + 168 L-asparagine + 249 L-serine + 3 L-cysteine + 48 L-histidine + 116 L-isoleucine + 175 L-proline + 141 L-threonine + 16 L-tryptophan + 54 L-tyrosine + 155 L-leucine + 162 L-lysine + 59 L-phenylalanine + 115 L-valine  (cytoplasm)

11488. YPL085W_s_COPII_normal_ERGL1A_sec_Sec12p_Sar1p_Sec23p_Sec24p_Erv29p_Bet1p_Bos1p_complex Pre budding complex forming for soluble proteins (YPL085W_COPII_normal_ERGL1A_sec_Sec12p_Sar1p_Sec23p_Sec24p_Erv29p_Bet1p_Bos1p_complex)
   H2O + GTP + YPL085W -> H+ + phosphate + GDP + YPL085W_COP_coated  (endoplasmic reticulum)

11489. YPL085W Mature (YPL085W_Mature)
   YPL085W -> YPL085W_mature  (Golgi)

11490. YPL094C ERAD misfold sec Kar2p complex (YPL094C_misfold_ERAD_sec_Kar2p_complex)
   7 H2O + 7 ATP + YPL094C -> 7 H+ + 7 phosphate + 7 ADP + YPL094C_misf  (endoplasmic reticulum)

11491. YPL094C_ERAD2B
   YPL094C_misf -> YPL094C_misf_G1  (endoplasmic reticulum)

11492. YPL094C_ER no real function3 (YPL094C_ERAD3B)
   YPL094C_misf_G1 -> YPL094C_misf_G2  (endoplasmic reticulum)

11493. YPL094C_ER no real function4 (YPL094C_ERAD4B)
   YPL094C_misf_G2 -> YPL094C_misf_G3  (endoplasmic reticulum)

11494. YPL094C_GPImisfoldII (YPL094C_ERAD5B)
   YPL094C_misf_G3 -> YPL094C_misf_G4  (endoplasmic reticulum)

11495. YPL094C sec Cue1p Ubc6p Ubc7p Hrd1p Hrd3p Der1p complex (YPL094C_ERADM_sec_Cue1p_Ubc6p_Ubc7p_Hrd1p_Hrd3p_Der1p_complex)
   YPL094C_misf_G4 -> YPL094C_misf_G5  (endoplasmic reticulum)

11496. YPL094C_ERADM2_sec_Cue1p_Ubc6p_Ubc7p_Doa10p_complex
   YPL094C_misf_G4 -> YPL094C_misf_G5  (endoplasmic reticulum)

11497. YPL094C_cycle_accumulation
   YPL094C_misf -> YPL094C_misf2  (endoplasmic reticulum)

11498. YPL094C cycle accumulation sec acc kar2p complex (YPL094C_cycle_accumulation_sec_acc_Kar2p_complex)
   70 H2O + 70 ATP + YPL094C_misf2 -> 70 H+ + 70 phosphate + 70 ADP + YPL094C_misfolding_acc  (endoplasmic reticulum)

11499. YPL094C ERAD sec Dsk2p Rad23p Uba1p complex (YPL094C_ERAD7C_sec_Dsk2p_Rad23p_Uba1p_complex)
   YPL094C_misf_G6 -> YPL094C_misfolding  (cytoplasm)

11500. YPL094C_degradation_misfolding_c
   YPL094C_misfolding -> YPL094C_subunit  (cytoplasm)

11501. r_YPL094C_subunit_degradation
   356 H2O + 356 ATP + YPL094C_subunit -> 356 H+ + 356 phosphate + 16 L-glutamate + 6 L-methionine + 21 L-alanine + 12 L-glutamine + 356 ADP + 8 L-aspartate + 17 L-glycine + 14 L-arginine + 12 L-asparagine + 19 L-serine + 3 L-cysteine + 5 L-histidine + 19 L-isoleucine + 12 L-proline + 6 L-threonine + 3 L-tryptophan + 15 L-tyrosine + 26 L-leucine + 29 L-lysine + 15 L-phenylalanine + 17 L-valine  (cytoplasm)

11502. YPL094C_COPII_TransM_ERGL1B_sec_Sec12p_Sar1p_Sec23p_Sec24p_Bet1p_Bos1p_complex Pre budding complex forming for soluble proteins (YPL094C_COPII_TransM_ERGL1B_sec_Sec12p_Sar1p_Sec23p_Sec24p_Bet1p_Bos1p_complex)
   H2O + GTP + YPL094C -> H+ + phosphate + GDP + YPL094C_COP_coated  (endoplasmic reticulum)

11503. YPL094C Mature (YPL094C_Mature)
   YPL094C -> YPL094C_mature  (Golgi)

11504. YPL210C ERAD misfold sec Kar2p complex (YPL210C_misfold_ERAD_sec_Kar2p_complex)
   16 H2O + 16 ATP + YPL210C -> 16 H+ + 16 phosphate + 16 ADP + YPL210C_misf  (endoplasmic reticulum)

11505. YPL210C_ERAD2B
   YPL210C_misf -> YPL210C_misf_G1  (endoplasmic reticulum)

11506. YPL210C_ER no real function3 (YPL210C_ERAD3B)
   YPL210C_misf_G1 -> YPL210C_misf_G2  (endoplasmic reticulum)

11507. YPL210C_ER no real function4 (YPL210C_ERAD4B)
   YPL210C_misf_G2 -> YPL210C_misf_G3  (endoplasmic reticulum)

11508. YPL210C_GPImisfoldII (YPL210C_ERAD5B)
   YPL210C_misf_G3 -> YPL210C_misf_G4  (endoplasmic reticulum)

11509. YPL210C_Survaliancecplx formation of misfoled protein_Yos9p_Hrd3p_Hrd1p_Usa1p_Der1p (YPL210C_ERADL_sec_Cue1p_Ubc6p_Ubc7p_Yos9p_Hrd1p_Hrd3p_Der1p_Usa1p_complex)
   YPL210C_misf_G4 -> YPL210C_misf_G5  (endoplasmic reticulum)

11510. YPL210C_cycle_accumulation
   YPL210C_misf -> YPL210C_misf2  (endoplasmic reticulum)